AGORA2 Enterococcus faecium E1321: Purine synthesis
Organism: Enterococcus faecium E1321
11 reactions and 12 genes.

- N6-(1,2-Dicarboxyethyl)-AMP <=> AMP + Fumarate in the cytosol. adenylsuccinate lyase (EC 4.3.2.2), encoded by OM1_RS06985.
- (S)-2-[5-Amino-1-(5-phospho-D-ribosyl)imidazole-4-carboxamido]succinate <=> 5-Amino-1-(5-Phospho-D-ribosyl)imidazole-4-carboxamide + Fumarate in the cytosol. adenylosuccinate lyase (EC 4.3.2.2), encoded by OM1_RS06985.
- 10-Formyltetrahydrofolate + 5-Amino-1-(5-Phospho-D-ribosyl)imidazole-4-carboxamide <=> 5-Formamido-1-(5-phospho-D-ribosyl)imidazole-4-carboxamide + 5,6,7,8-Tetrahydrofolate in the cytosol. Phosphoribosylaminoimidazolecarboxamide Formyltransferase (EC 2.1.2.3), encoded by 1138930.3.201_12.peg.
- H2O + IMP <=> 5-Formamido-1-(5-phospho-D-ribosyl)imidazole-4-carboxamide in the cytosol. IMP Cyclohydrolase (EC 2.1.2.3, 3.5.4.10), encoded by 1138930.3.201_12.peg.
- L-glutamine + H2O + 5-Phospho-alpha-D-ribose 1-diphosphate => L-glutamate + Diphosphate + 5-Phospho-beta-D-ribosylamine in the cytosol. Glutamine Phosphoribosyldiphosphate Amidotransferase (EC 2.4.2.14), encoded by 1138930.3.198.peg.
- ATP + Glycine + 5-Phospho-beta-D-ribosylamine => ADP + N1-(5-Phospho-D-ribosyl)glycinamide + H+ + phosphate in the cytosol. phosphoribosylglycinamide synthetase (EC 6.3.4.13), encoded by 1138930.3.202.peg.
- 10-Formyltetrahydrofolate + N1-(5-Phospho-D-ribosyl)glycinamide => N2-Formyl-N1-(5-phospho-D-ribosyl)glycinamide + H+ + 5,6,7,8-Tetrahydrofolate in the cytosol. phosphoribosylglycinamide formyltransferase, irreversible (EC 2.1.2.2), encoded by 1138930.3.200_3.peg.
- ATP + N2-Formyl-N1-(5-phospho-D-ribosyl)glycinamide + L-glutamine + H2O => ADP + 2-(Formamido)-N1-(5-phospho-D-ribosyl)acetamidine + L-glutamate + H+ + phosphate in the cytosol. Phosphoribosylformylglycinamidine Synthase (EC 6.3.5.3), encoded by 1138930.3.195_7.peg or 1138930.3.196_6.peg or 1138930.3.197_5.peg.
- ATP + 2-(Formamido)-N1-(5-phospho-D-ribosyl)acetamidine => ADP + 5-amino-1-(5-phospho-D-ribosyl)imidazole + 2 H+ + phosphate in the cytosol. phosphoribosylaminoimidazole synthase (EC 6.3.3.1), encoded by 1138930.3.199_8.peg.
- 5-amino-1-(5-phospho-D-ribosyl)imidazole + ATP + Bicarbonate => 5-amino-1-(5-phospho-D-ribosyl)imidazole-4-carboxylate + ADP + H+ + phosphate in the cytosol. Phosphoribosylaminoimidazole carboxylase (EC 4.1.1.21), encoded by 1138930.3.190_22.peg or 1138930.3.191_9.peg.
- 5-amino-1-(5-phospho-D-ribosyl)imidazole-4-carboxylate + L-aspartate + ATP => (S)-2-[5-Amino-1-(5-phospho-D-ribosyl)imidazole-4-carboxamido]succinate + ADP + H+ + phosphate in the cytosol. phosphoribosylaminoimidazolesuccinocarboxamide synthase (EC 6.3.2.6), encoded by 1138930.3.194_10.peg.